Folate biosynthesis in Bacteroides caccae
Subsystem of Bacteroides_caccae (ChildrenGutMicrobialGEMs), a genome-scale metabolic model of Bacteroides caccae. It holds 13 reactions.

1. GTP 7,8-8,9-dihydrolase, EC 3.5.4.16
   H2O + GTP => Formamidopyrimidine nucleoside triphosphate  (cytosol)

2. Formamidopyrimidine nucleoside triphosphate 7,8-8,9-dihydrolase, EC 3.5.4.16
   H2O + Formamidopyrimidine nucleoside triphosphate <=> H+ + 2,5-Diaminopyrimidine nucleoside triphosphate + Formate  (cytosol)

3. GTP 7,8-8,9-dihydrolase, EC 3.5.4.16
   2,5-Diaminopyrimidine nucleoside triphosphate <=> 2,5-Diamino-6-(5'-triphosphoryl-3',4'-trihydroxy-2'-oxopentyl)- amino-4-oxopyrimidine  (cytosol)

4. 2-Amino-4-hydroxy-6-(erythro-1,2,3-trihydroxypropyl), EC 3.5.4.16
   2,5-Diamino-6-(5'-triphosphoryl-3',4'-trihydroxy-2'-oxopentyl)- amino-4-oxopyrimidine => H2O + 7,8-Dihydroneopterin 3'-triphosphate  (cytosol)

5. 2-Amino-4-hydroxy-6-(erythro-1,2,3-trihydroxypropyl), EC 3.1.3.1
   3 H2O + 7,8-Dihydroneopterin 3'-triphosphate => 3 H+ + 3 Phosphate + Dihydroneopterin  (cytosol)

6. 2-Amino-4-hydroxy-6-(D-erythro-1,2,3-trihydroxypropyl)-7,8-, EC 4.1.2.25
   Dihydroneopterin <=> 6-hydroxymethyl dihydropterin + Glycolaldehyde  (cytosol)

7. 2-Amino-4-hydroxy-6-hydroxymethyl-7,8-dihydropteridine:4-, EC 2.5.1.15
   ABEE + 6-hydroxymethyl dihydropterin <=> H2O + Dihydropteroate  (cytosol)

8. 7,8-dihydropteroate:L-glutamate ligase (ADP-forming), EC 6.3.2.12
   ATP + L-Glutamate + Dihydropteroate => H+ + ADP + Phosphate + Dihydrofolate  (cytosol)

9. ATP:2-amino-4-hydroxy-6-hydroxymethyl-7,8-dihydropteridine, EC 2.7.6.3
   ATP + 6-hydroxymethyl dihydropterin <=> AMP + 2-Amino-4-hydroxy-6-hydroxymethyl-7-8-dihydropteridinediphosphate  (cytosol)

10. 2-Amino-4-hydroxy-6-hydroxymethyl-7,8-dihydropteridine-, EC 2.5.1.15
   ABEE + 2-Amino-4-hydroxy-6-hydroxymethyl-7-8-dihydropteridinediphosphate => PPi + Dihydropteroate  (cytosol)

11. chorismate:L-glutamine aminotransferase, EC 2.6.1.85
   Chorismate + L-Glutamine <=> L-Glutamate + ADC  (cytosol)

12. Tetrahydrofolate:L-glutamate gamma-ligase (ADP-forming), EC 6.3.2.17
   ATP + L-Glutamate + Tetrahydrofolate => H+ + ADP + Phosphate + THF-L-glutamate  (cytosol)

13. 4-amino-4-deoxychorismate pyruvate-lyase, EC 4.1.3.38
   ADC => H+ + Pyruvate + ABEE  (cytosol)